Cardiolipin Biosynthesis CL(22:6(4Z,7Z,10Z,13Z,16Z,19Z)/18:4(6Z,9Z,12Z,15Z)/20:5(5Z,8Z,11Z,14Z,17Z)/16:0) (SMP0327684)

Organism: Mus musculus
Category: Metabolite Pathway / Metabolic

Description
Cardiolipin (CL) is an important component of the inner mitochondrial membrane where it constitutes about 20% of the total lipid composition. It is essential for the optimal function of numerous enzymes that are involved in mitochondrial energy metabolism (Wikipedia). Cardiolipin biosynthesis occurs mainly in the mitochondria, but there also exists an alternative synthesis route for CDP-diacylglycerol that takes place in the endoplasmic reticulum. This second route may supplement this pathway. All membrane-localized enzymes are coloured dark green in the image. First, dihydroxyacetone phosphate (or glycerone phosphate) from glycolysis is used by the cytosolic enzyme glycerol-3-phosphate dehydrogenase [NAD(+)] to synthesize sn-glycerol 3-phosphate. Second, the mitochondrial outer membrane enzyme glycerol-3-phosphate acyltransferase esterifies an acyl-group to the sn-1 position of sn-glycerol 3-phosphate to form 1-acyl-sn-glycerol 3-phosphate (lysophosphatidic acid or LPA). Third, the enzyme 1-acyl-sn-glycerol-3-phosphate acyltransferase converts LPA into phosphatidic acid (PA or 1,2-diacyl-sn-glycerol 3-phosphate) by esterifying an acyl-group to the sn-2 position of the glycerol backbone. PA is then transferred to the inner mitochondrial membrane to continue cardiolipin synthesis. Fourth, magnesium-dependent phosphatidate cytidylyltransferase catalyzes the conversion of PA into CDP-diacylglycerol. Fifth, CDP-diacylglycerol--glycerol-3-phosphate 3-phosphatidyltransferase synthesizes phosphatidylglycerophosphate (PGP). Sixth, phosphatidylglycerophosphatase and protein-tyrosine phosphatase dephosphorylates PGP to form phosphatidylglycerol (PG). Last, cardiolipin synthase catalyzes the synthesis of cardiolipin by transferring a phosphatidyl group from a second CDP-diacylglycerol to PG. It requires a divalent metal cation cofactor.

Reactions among these elements
1. Dihydroxyacetone phosphate + NADH => Glycerol 3-phosphate + NAD; enzyme: Glycerol-3-phosphate dehydrogenase [NAD(+)], cytoplasmic (Gpd1)
2. Docosahexaenoyl-CoA + Glycerol 3-phosphate => Coenzyme A + LysoPA(22:6(4Z,7Z,10Z,13Z,16Z,19Z)/0:0); enzyme: Glycerol-3-phosphate acyltransferase (Gpam)

Proteins
Glycerol-3-phosphate dehydrogenase [NAD(+)], cytoplasmic (Gpd1, P13707); Glycerol-3-phosphate dehydrogenase [NAD(+)], cytoplasmic (Gpd1, Q5DTS5); 1-Acyl-sn-glycerol-3-phosphate acyltransferase epsilon (Agpat5, Q9D1E8); 1-acyl-sn-glycerol-3-phosphate acyltransferase epsilon (Agpat5, Q8CGN6); Phosphatidate cytidylyltransferase 2 (Cds2, Q99L43); Phosphatidate cytidylyltransferase 2 (Cds2, Q6NSU1); CDP-diacylglycerol--glycerol-3-phosphate 3-phosphatidyltransferase, mitochondrial (Pgs1, Q8BHF7); CDP-diacylglycerol--glycerol-3-phosphate 3-phosphatidyltransferase, mitochondrial (Pgs1, Q8R4R7); Phosphatidylglycerophosphatase and protein-tyrosine phosphatase 1 (Ptpmt1, Q66GT5); Phosphatidylglycerophosphatase and protein-tyrosine phosphatase 1 (Ptpmt1, Q9D622); Glycerol-3-phosphate acyltransferase; Cardiolipin synthase

Genes in the diagram
Gpam, Crls1

Metabolites
Coenzyme A; Cytidine monophosphate; Cytidine triphosphate; Dihydroxyacetone phosphate; Docosahexaenoyl-CoA; Glycerol 3-phosphate; Hydrogen Ion; LysoPA(22:6(4Z,7Z,10Z,13Z,16Z,19Z)/0:0); NAD; NADH; PA(22:6(4Z,7Z,10Z,13Z,16Z,19Z)/18:4(6Z,9Z,12Z,15Z)); PG(16:0/16:0); Phosphate; Pyrophosphate; Stearidonoyl-CoA; Water

References
PMID 3027100, PMID 3755721, PMID 3015943, PMID 1721057, PMID 16682971, PMID 16141072